# Metabolic pathways - Bacillus thuringiensis serovar kurstaki YBT-1520 (part 3 of 6)
KEGG pathway bthr01100
Organism: Bacillus thuringiensis serovar kurstaki YBT-1520 (Prokaryotes > Bacteria > Bacilli > Bacillus)
Genes are placed on KEGG's reference pathway by orthology. The organism may not use every step.
Only part of this genome's gene assignments is listed here.

[C10-C20 isoprenoid biosynthesis, bacteria (module M00364, complete in this genome)]
3. trans,trans-Farnesyl diphosphate + Isopentenyl diphosphate <=> Geranylgeranyl diphosphate. trans,trans-Farnesyl diphosphate + Isopentenyl diphosphate <=> Diphosphate + Geranylgeranyl diphosphate (R02061, EC 2.5.1.29). Catalysed by geranylgeranyl diphosphate synthase, type II: YBT1520_22220.

[Pyruvate oxidation, pyruvate => acetyl-CoA (module M00307, complete in this genome)]
1. Pyruvate + Thiamin diphosphate => 2-(alpha-Hydroxyethyl)thiamine diphosphate. Pyruvate + Thiamin diphosphate <=> 2-(alpha-Hydroxyethyl)thiamine diphosphate + CO2 (R00014, EC 1.2.4.1). Catalysed by pyruvate dehydrogenase E1 component subunit alpha: YBT1520_21095; pyruvate dehydrogenase E1 component subunit beta: YBT1520_21090.
2. 2-(alpha-Hydroxyethyl)thiamine diphosphate + Enzyme N6-(lipoyl)lysine <=> [Dihydrolipoyllysine-residue acetyltransferase] S-acetyldihydrolipoyllysine + Thiamin diphosphate (R03270, EC 1.2.4.1). Catalysed by pyruvate dehydrogenase E1 component subunit alpha: YBT1520_21095; pyruvate dehydrogenase E1 component subunit beta: YBT1520_21090.
3. [Dihydrolipoyllysine-residue acetyltransferase] S-acetyldihydrolipoyllysine => Acetyl-CoA + Enzyme N6-(dihydrolipoyl)lysine. Acetyl-CoA + Enzyme N6-(dihydrolipoyl)lysine <=> CoA + [Dihydrolipoyllysine-residue acetyltransferase] S-acetyldihydrolipoyllysine (R02569, EC 2.3.1.12). Catalysed by pyruvate dehydrogenase E2 component (dihydrolipoyllysine-residue acetyltransferase): YBT1520_15875, YBT1520_21085.
  Alternative to steps 1-3: Pyruvate <=> Acetyl-CoA. Pyruvate + CoA + NAD+ <=> Acetyl-CoA + CO2 + NADH + H+ (R00209, EC 1.2.1.104). Catalysed by pyruvate dehydrogenase E1 component subunit alpha: YBT1520_21095; pyruvate dehydrogenase E1 component subunit beta: YBT1520_21090; dihydrolipoyl dehydrogenase: acoL, YBT1520_21080, YBT1520_22140; pyruvate dehydrogenase E2 component (dihydrolipoyllysine-residue acetyltransferase): YBT1520_15875, YBT1520_21085. Alternatively: 2 Reduced ferredoxin + Acetyl-CoA + CO2 + 2 H+ <=> 2 Oxidized ferredoxin + Pyruvate + CoA (R01196, EC 1.2.7.11). Catalysed by 2-oxoglutarate/2-oxoacid ferredoxin oxidoreductase subunit alpha: YBT1520_20060; 2-oxoglutarate/2-oxoacid ferredoxin oxidoreductase subunit beta: YBT1520_20055.
4. Enzyme N6-(dihydrolipoyl)lysine <=> Enzyme N6-(lipoyl)lysine. Reaction R07618 (acoL, YBT1520_21080, YBT1520_22140), as in step 6 of module M00009.

[Arginine biosynthesis, ornithine => arginine (module M00844, complete in this genome)]
1. Carbamoyl phosphate + L-Ornithine <=> L-Citrulline. Carbamoyl phosphate + L-Ornithine <=> Orthophosphate + L-Citrulline (R01398, EC 2.1.3.3). Catalysed by ornithine carbamoyltransferase: YBT1520_29774.
2. L-Citrulline + L-Aspartate <=> N-(L-Arginino)succinate. ATP + L-Citrulline + L-Aspartate <=> AMP + Diphosphate + N-(L-Arginino)succinate (R01954, EC 6.3.4.5). Catalysed by argininosuccinate synthase: YBT1520_24445.
3. N-(L-Arginino)succinate <=> L-Arginine + Fumarate. N-(L-Arginino)succinate <=> Fumarate + L-Arginine (R01086, EC 4.3.2.1). Catalysed by argininosuccinate lyase: YBT1520_18855, YBT1520_24440.

[Cysteine biosynthesis, serine => cysteine (module M00021, complete in this genome)]
1. L-Serine <=> O-Acetyl-L-serine. L-Serine + Acetyl-CoA <=> O-Acetyl-L-serine + CoA (R00586, EC 2.3.1.30). Catalysed by serine O-acetyltransferase: YBT1520_00415.
2. O-Acetyl-L-serine + Hydrogen sulfide <=> L-Cysteine. O-Acetyl-L-serine + Hydrogen sulfide <=> L-Cysteine + Acetate (R00897, EC 2.5.1.47). Catalysed by cysteine synthase: YBT1520_00315, YBT1520_10015.

[Phosphate acetyltransferase-acetate kinase pathway, acetyl-CoA => acetate (module M00579, complete in this genome)]
1. Acetyl-CoA <=> Acetyl phosphate. Acetyl-CoA + Orthophosphate <=> CoA + Acetyl phosphate (R00230, EC 2.3.1.8). Catalysed by phosphate acetyltransferase: eutD (YBT1520_28735).
2. Acetyl phosphate <=> Acetate. ATP + Acetate <=> ADP + Acetyl phosphate (R00315, EC 2.7.2.1). Catalysed by acetate kinase: YBT1520_24495.

[Thiamine salvage pathway, HMP/HET => TMP (module M00899, complete in this genome)]
1. 5-(2-Hydroxyethyl)-4-methylthiazole <=> 4-Methyl-5-(2-phosphooxyethyl)thiazole. ATP + 5-(2-Hydroxyethyl)-4-methylthiazole <=> ADP + 4-Methyl-5-(2-phosphooxyethyl)thiazole (R04448, EC 2.7.1.50). Catalysed by hydroxyethylthiazole kinase: YBT1520_02485.
2. New starting compound: 4-Amino-5-hydroxymethyl-2-methylpyrimidine <=> 4-Amino-2-methyl-5-(phosphooxymethyl)pyrimidine. Reaction R03471.
3. 4-Amino-2-methyl-5-(phosphooxymethyl)pyrimidine <=> 4-Amino-5-hydroxymethyl-2-methylpyrimidine diphosphate. Reaction R04509.
4. 4-Amino-5-hydroxymethyl-2-methylpyrimidine diphosphate + 4-Methyl-5-(2-phosphooxyethyl)thiazole <=> Thiamin monophosphate. 4-Amino-5-hydroxymethyl-2-methylpyrimidine diphosphate + 4-Methyl-5-(2-phosphooxyethyl)thiazole <=> Diphosphate + Thiamin monophosphate (R03223, EC 2.5.1.3). Catalysed by thiamine-phosphate pyrophosphorylase: thiE (YBT1520_02490).

[UDP-QuiNAc biosynthesis, UDP-GlcNAc => UDP-QuiNAc (module M01009, complete in this genome)]
1. UDP-N-acetyl-alpha-D-glucosamine <=> UDP-2-acetamido-4-dehydro-2,6-dideoxyglucose. UDP-N-acetyl-alpha-D-glucosamine <=> UDP-2-acetamido-4-dehydro-2,6-dideoxyglucose + H2O (R10266, EC 4.2.1.135). Catalysed by UDP-N-acetylglucosamine 4,6-dehydratase: YBT1520_19950.
2. UDP-2-acetamido-4-dehydro-2,6-dideoxyglucose <=> UDP-2-acetamido-2,6-dideoxy-alpha-D-glucose. UDP-2-acetamido-4-dehydro-2,6-dideoxyglucose + NADPH + H+ <=> UDP-2-acetamido-2,6-dideoxy-alpha-D-glucose + NADP+ (R12556, EC 1.1.1.-). Catalysed by UDP-4-keto-6-deoxy-GlcNAc-4-reductase: YBT1520_19945.

[Methionine salvage pathway (module M00034, partly present)]
1. L-Methionine <=> S-Adenosyl-L-methionine. Reaction R00177 (YBT1520_25155), as in step 1 of module M00609.
2. S-Adenosyl-L-methionine <=> S-Adenosylmethioninamine. S-Adenosyl-L-methionine + H+ <=> S-Adenosylmethioninamine + CO2 (R00178, EC 4.1.1.50). Catalysed by S-adenosylmethionine decarboxylase: YBT1520_24210.
3. S-Adenosylmethioninamine <=> 5'-Methylthioadenosine. S-Adenosylmethioninamine + Putrescine <=> 5'-Methylthioadenosine + Spermidine (R01920, EC 2.5.1.16). Catalysed by spermidine synthase: YBT1520_28655.
4. 5'-Methylthioadenosine <=> 5-Methylthio-D-ribose. 5'-Methylthioadenosine + H2O <=> Adenine + 5-Methylthio-D-ribose (R01401, EC 3.2.2.9). Catalysed by adenosylhomocysteine nucleosidase: YBT1520_15330, YBT1520_17030, YBT1520_23220.
5. 5-Methylthio-D-ribose <=> S-Methyl-5-thio-D-ribose 1-phosphate. ATP + 5-Methylthio-D-ribose <=> ADP + S-Methyl-5-thio-D-ribose 1-phosphate (R04143, EC 2.7.1.100). Catalysed by 5-methylthioribose kinase: YBT1520_02270, mtnK (YBT1520_21470).
  Alternative to steps 4-5: 5'-Methylthioadenosine <=> S-Methyl-5-thio-D-ribose 1-phosphate. 5'-Methylthioadenosine + Orthophosphate <=> Adenine + S-Methyl-5-thio-D-ribose 1-phosphate (R01402, EC 2.4.2.28). Catalysed by purine-nucleoside/S-methyl-5'-thioadenosine phosphorylase / adenosine deaminase: YBT1520_20720.
6. S-Methyl-5-thio-D-ribose 1-phosphate <=> S-Methyl-5-thio-D-ribulose 1-phosphate (R04420, EC 5.3.1.23). Catalysed by methylthioribose-1-phosphate isomerase: mtnA (YBT1520_02275), mtnA (YBT1520_21465).
7. S-Methyl-5-thio-D-ribulose 1-phosphate <=> 2,3-Diketo-5-methylthiopentyl-1-phosphate. S-Methyl-5-thio-D-ribulose 1-phosphate <=> 2,3-Diketo-5-methylthiopentyl-1-phosphate + H2O (R07392, EC 4.2.1.109). Catalysed by methylthioribulose-1-phosphate dehydratase: YBT1520_07755, mtnB (YBT1520_21500).
8. 2,3-Diketo-5-methylthiopentyl-1-phosphate <=> 2-Hydroxy-3-keto-5-methylthiopentenyl-1-phosphate (R07393, EC 5.3.2.5). Catalysed by 2,3-diketo-5-methylthiopentyl-1-phosphate enolase: mtnW (YBT1520_21490).
9. 2-Hydroxy-3-keto-5-methylthiopentenyl-1-phosphate <=> 1,2-Dihydroxy-5-(methylthio)pent-1-en-3-one. 2-Hydroxy-3-keto-5-methylthiopentenyl-1-phosphate + H2O <=> 1,2-Dihydroxy-5-(methylthio)pent-1-en-3-one + Orthophosphate (R07394, EC 3.1.3.87). Catalysed by 2-hydroxy-3-keto-5-methylthiopentenyl-1-phosphate phosphatase: mtnX (YBT1520_21495).
10. 1,2-Dihydroxy-5-(methylthio)pent-1-en-3-one <=> 4-Methylthio-2-oxobutanoic acid. 1,2-Dihydroxy-5-(methylthio)pent-1-en-3-one + Oxygen <=> 4-Methylthio-2-oxobutanoic acid + Formate (R07364, EC 1.13.11.54). Catalysed by 1,2-dihydroxy-3-keto-5-methylthiopentene dioxygenase: YBT1520_21505.
11. 4-Methylthio-2-oxobutanoic acid => L-Methionine. Reaction R07396 or R12507.

[Methionine biosynthesis, aspartate => homoserine => methionine (module M00017, partly present)]
1. L-Aspartate <=> 4-Phospho-L-aspartate. Reaction R00480 (YBT1520_09940, YBT1520_20185), as in step 1 of module M00525.
2. 4-Phospho-L-aspartate <=> L-Aspartate 4-semialdehyde. Reaction R02291 (YBT1520_12965, YBT1520_20190), as in step 2 of module M00525.
3. L-Aspartate 4-semialdehyde <=> L-Homoserine. Reaction R01773 (YBT1520_10615, YBT1520_16750, YBT1520_28820), as in step 3 of module M00018. Alternatively: Reaction R01775 (YBT1520_10615, YBT1520_16750, YBT1520_28820), as in step 3 of module M00018.
4. L-Homoserine <=> O-Succinyl-L-homoserine. Succinyl-CoA + L-Homoserine <=> CoA + O-Succinyl-L-homoserine (R01777, EC 2.3.1.46). Catalysed by homoserine O-acetyltransferase/O-succinyltransferase: YBT1520_24990; homoserine O-succinyltransferase/O-acetyltransferase: YBT1520_28825.
5. O-Succinyl-L-homoserine <=> L-Cystathionine. Reaction R03260.
6. From the product of step 3: L-Homoserine <=> O-Phospho-L-homoserine. Reaction R01771 (YBT1520_10625), as in step 4 of module M00018.
7. O-Phospho-L-homoserine <=> L-Cystathionine. Reaction R13363.
8. L-Cystathionine <=> L-Homocysteine. L-Cystathionine + H2O <=> L-Homocysteine + Ammonia + Pyruvate (R01286, EC 4.4.1.13). Catalysed by cysteine-S-conjugate beta-lyase: YBT1520_22625; cysteine-S-conjugate beta-lyase: YBT1520_25780.
9. L-Homocysteine <=> L-Methionine. 5-Methyltetrahydrofolate + L-Homocysteine <=> Tetrahydrofolate + L-Methionine (R00946, EC 2.1.1.13). Catalysed by 5-methyltetrahydrofolate--homocysteine methyltransferase: YBT1520_22605; methionine synthase / methylenetetrahydrofolate reductase (NADH): YBT1520_22610. Alternatively: 5-Methyltetrahydropteroyltri-L-glutamate + L-Homocysteine <=> Tetrahydropteroyltri-L-glutamate + L-Methionine (R04405, EC 2.1.1.14). Catalysed by 5-methyltetrahydropteroyltriglutamate--homocysteine methyltransferase: YBT1520_21255.

[Reductive pentose phosphate cycle (Calvin cycle) (module M00165, partly present)]
1. CO2 + D-Ribulose 1,5-bisphosphate <=> 3-Phospho-D-glycerate. Reaction R00024.
2. 3-Phospho-D-glycerate <=> 3-Phospho-D-glyceroyl phosphate. Reaction R01512 (pgk), as in step 7 of module M00001.
3. 3-Phospho-D-glyceroyl phosphate <=> D-Glyceraldehyde 3-phosphate. Reaction R01061 (YBT1520_27135), as in step 6 of module M00001.
4. D-Glyceraldehyde 3-phosphate <=> Glycerone phosphate. Reaction R01015 (tpiA), as in step 5 of module M00001.
5. D-Glyceraldehyde 3-phosphate + Glycerone phosphate <=> D-Fructose 1,6-bisphosphate. Reaction R01068 (YBT1520_28445), as in step 4 of module M00001.
6. D-Fructose 1,6-bisphosphate <=> D-Fructose 6-phosphate. Reaction R00762 (YBT1520_26410, glpX), as in step 8 of module M00003.
7. D-Fructose 6-phosphate + D-Glyceraldehyde 3-phosphate <=> D-Erythrose 4-phosphate + D-Xylulose 5-phosphate (R01067, EC 2.2.1.1). Catalysed by transketolase: YBT1520_19630.
8. D-Erythrose 4-phosphate + Glycerone phosphate <=> Sedoheptulose 1,7-bisphosphate. Sedoheptulose 1,7-bisphosphate <=> Glycerone phosphate + D-Erythrose 4-phosphate (R01829, EC 4.1.2.13). Catalysed by fructose-bisphosphate aldolase, class II: YBT1520_28445.
9. From the product of step 7: D-Erythrose 4-phosphate + D-Fructose 6-phosphate <=> Sedoheptulose 7-phosphate + D-Glyceraldehyde 3-phosphate. Reaction R08575.
10. From the product of step 8: Sedoheptulose 1,7-bisphosphate <=> Sedoheptulose 7-phosphate. Reaction R01845.
11. Sedoheptulose 7-phosphate + D-Glyceraldehyde 3-phosphate <=> D-Ribose 5-phosphate + D-Xylulose 5-phosphate (R01641, EC 2.2.1.1). Catalysed by transketolase: YBT1520_19630.
12. D-Ribose 5-phosphate <=> D-Ribulose 5-phosphate. Reaction R01056.
13. From the product of step 11: D-Xylulose 5-phosphate <=> D-Ribulose 5-phosphate. Reaction R01529.
14. D-Ribulose 5-phosphate <=> D-Ribulose 1,5-bisphosphate. Reaction R01523.

[Heme biosynthesis, plants and bacteria, glutamate => heme (module M00121, partly present)]
1. L-Glutamate <=> L-Glutamyl-tRNA(Glu). tRNA(Glu) + L-Glutamate + ATP <=> L-Glutamyl-tRNA(Glu) + Diphosphate + AMP (R05578, EC 6.1.1.24). Catalysed by nondiscriminating glutamyl-tRNA synthetase: gltX (YBT1520_00410).
2. L-Glutamyl-tRNA(Glu) <=> (S)-4-Amino-5-oxopentanoate. L-Glutamyl-tRNA(Glu) + NADPH + H+ <=> (S)-4-Amino-5-oxopentanoate + tRNA(Glu) + NADP+ (R04109, EC 1.2.1.70). Catalysed by glutamyl-tRNA reductase: hemA (YBT1520_23680).
3. (S)-4-Amino-5-oxopentanoate <=> 5-Aminolevulinate. 5-Aminolevulinate <=> (S)-4-Amino-5-oxopentanoate (R02272, EC 5.4.3.8). Catalysed by glutamate-1-semialdehyde 2,1-aminomutase: YBT1520_02955, YBT1520_23655.
4. 5-Aminolevulinate <=> Porphobilinogen. 2 5-Aminolevulinate <=> Porphobilinogen + 2 H2O (R00036, EC 4.2.1.24). Catalysed by porphobilinogen synthase: YBT1520_23660.
5. Porphobilinogen <=> Hydroxymethylbilane. 4 Porphobilinogen + H2O <=> Hydroxymethylbilane + 4 Ammonia (R00084, EC 2.5.1.61). Catalysed by hydroxymethylbilane synthase: hemC (YBT1520_23670).
6. Hydroxymethylbilane <=> Uroporphyrinogen III. Hydroxymethylbilane <=> Uroporphyrinogen III + H2O (R03165, EC 4.2.1.75). Catalysed by uroporphyrinogen-III synthase: hemD (YBT1520_23665).
7. Uroporphyrinogen III <=> Coproporphyrinogen III. Uroporphyrinogen III <=> Coproporphyrinogen III + 4 CO2 (R03197, EC 4.1.1.37). Catalysed by uroporphyrinogen decarboxylase: hemE (YBT1520_06105).
8. Coproporphyrinogen III <=> Protoporphyrinogen IX. Reaction R03220 or R06895.
9. Protoporphyrinogen IX <=> Protoporphyrin. Reaction R03222 or R09489 or R12605.
10. Protoporphyrin <=> Heme. Reaction R00310.

[De novo pyrimidine biosynthesis, glutamine (+ PRPP) => UMP (module M00051, partly present)]
1. L-Glutamine <=> Carbamoyl phosphate. 2 ATP + L-Glutamine + HCO3- + H2O <=> 2 ADP + Orthophosphate + L-Glutamate + Carbamoyl phosphate (R00575, EC 6.3.5.5). Catalysed by carbamoyl-phosphate synthase large subunit: carB (YBT1520_20640); carbamoyl-phosphate synthase small subunit: YBT1520_20645.
2. Carbamoyl phosphate <=> N-Carbamoyl-L-aspartate. Carbamoyl phosphate + L-Aspartate <=> Orthophosphate + N-Carbamoyl-L-aspartate (R01397, EC 2.1.3.2). Catalysed by aspartate carbamoyltransferase catalytic subunit: pyrB (YBT1520_20655).
3. N-Carbamoyl-L-aspartate <=> (S)-Dihydroorotate. (S)-Dihydroorotate + H2O <=> N-Carbamoyl-L-aspartate (R01993, EC 3.5.2.3). Catalysed by dihydroorotase: pyrC (YBT1520_20650), YBT1520_25570.
4. (S)-Dihydroorotate <=> Orotate. (S)-Dihydroorotate + NAD+ <=> Orotate + H+ + NADH (R01869, EC 1.3.1.14). Catalysed by dihydroorotate dehydrogenase electron transfer subunit: YBT1520_20635; dihydroorotate dehydrogenase (NAD+) catalytic subunit: YBT1520_20630.
5. Orotate + 5-Phospho-alpha-D-ribose 1-diphosphate <=> Orotidine 5'-phosphate. Orotidine 5'-phosphate + Diphosphate <=> Orotate + 5-Phospho-alpha-D-ribose 1-diphosphate (R01870, EC 2.4.2.10). Catalysed by orotate phosphoribosyltransferase: pyrE (YBT1520_20620).
6. Orotidine 5'-phosphate <=> UMP. Orotidine 5'-phosphate <=> UMP + CO2 (R00965, EC 4.1.1.23). Catalysed by orotidine-5'-phosphate decarboxylase: YBT1520_20625.

[Pyrimidine deoxyribonucleotide biosynthesis, UDP => dTTP (module M00938, partly present)]
1. UDP <=> dUDP. Reaction R02018 (YBT1520_07865, nrdF), as in step 7 of module M00053.
2. dUDP <=> dUTP. Reaction R02331 (ndk), as in step 8 of module M00053.
3. dUTP <=> dUMP. Reaction R02100.
4. dUMP <=> dTMP. dUMP + 5,10-Methylenetetrahydrofolate <=> Dihydrofolate + dTMP (R02101, EC 2.1.1.45). Catalysed by thymidylate synthase: thyA (YBT1520_12105).
5. dTMP <=> dTDP. ATP + dTMP <=> ADP + dTDP (R02094, EC 2.7.4.9). Catalysed by dTMP kinase: tmk (YBT1520_00125).
6. dTDP <=> dTTP. ATP + dTDP <=> ADP + dTTP (R02093, EC 2.7.4.6). Catalysed by nucleoside-diphosphate kinase: ndk.

[NAD biosynthesis, tryptophan => quinolinate => NAD (module M00912, partly present)]
1. L-Tryptophan <=> L-Formylkynurenine. L-Tryptophan + Oxygen <=> L-Formylkynurenine (R00678, EC 1.13.11.11). Catalysed by tryptophan 2,3-dioxygenase: YBT1520_15975.
2. L-Formylkynurenine <=> L-Kynurenine. Reaction R01959.
3. L-Kynurenine <=> 3-Hydroxy-L-kynurenine. Reaction R01960.
4. 3-Hydroxy-L-kynurenine <=> 3-Hydroxyanthranilate. 3-Hydroxy-L-kynurenine + H2O <=> 3-Hydroxyanthranilate + L-Alanine (R02668, EC 3.7.1.3). Catalysed by kynureninase: YBT1520_15960.
5. 3-Hydroxyanthranilate <=> 2-Amino-3-carboxymuconate semialdehyde. Reaction R02665.
6. 2-Amino-3-carboxymuconate semialdehyde <=> Quinolinate. Quinolinate + H2O <=> 2-Amino-3-carboxymuconate semialdehyde (R04293). Non-enzymatic.
7. Quinolinate <=> Nicotinate D-ribonucleotide. Nicotinate D-ribonucleotide + Diphosphate + CO2 <=> Quinolinate + 5-Phospho-alpha-D-ribose 1-diphosphate (R03348, EC 2.4.2.19). Catalysed by nicotinate-nucleotide pyrophosphorylase (carboxylating): YBT1520_23495.
8. Nicotinate D-ribonucleotide <=> Deamino-NAD+. ATP + Nicotinate D-ribonucleotide <=> Diphosphate + Deamino-NAD+ (R03005, EC 2.7.7.18). Catalysed by nicotinate-nucleotide adenylyltransferase: nadD (YBT1520_23005).
9. Deamino-NAD+ <=> NAD+. ATP + Deamino-NAD+ + Ammonia <=> AMP + Diphosphate + NAD+ (R00189, EC 6.3.1.5). Catalysed by NAD+ synthase: nadE (YBT1520_10790).

[Pentose phosphate pathway, oxidative phase, glucose-6P => ribulose-5P (module M00006, partly present)]
1. beta-D-Glucose 6-phosphate <=> D-Glucono-1,5-lactone 6-phosphate. beta-D-Glucose 6-phosphate + NADP+ <=> D-Glucono-1,5-lactone 6-phosphate + NADPH + H+ (R02736, EC 1.1.1.363, 1.1.1.49). Catalysed by glucose-6-phosphate 1-dehydrogenase: YBT1520_17910. Alternatively: beta-D-Glucose 6-phosphate + NAD+ <=> D-Glucono-1,5-lactone 6-phosphate + NADH + H+ (R10907, EC 1.1.1.363). Catalysed by glucose-6-phosphate 1-dehydrogenase: YBT1520_17910.
2. D-Glucono-1,5-lactone 6-phosphate <=> 6-Phospho-D-gluconate. Reaction R02035.
3. 6-Phospho-D-gluconate <=> D-Ribulose 5-phosphate. 6-Phospho-D-gluconate + NADP+ <=> D-Ribulose 5-phosphate + CO2 + NADPH + H+ (R01528, EC 1.1.1.44). Catalysed by 6-phosphogluconate dehydrogenase: YBT1520_12290. Alternatively: 6-Phospho-D-gluconate + NAD+ <=> D-Ribulose 5-phosphate + CO2 + NADH + H+ (R10221, EC 1.1.1.343). Catalysed by 6-phosphogluconate dehydrogenase: YBT1520_12290.

[Adenine ribonucleotide degradation, AMP => Urate (module M00958, partly present)]
1. AMP <=> IMP. Reaction R00181.
2. IMP <=> Inosine. IMP + H2O <=> Inosine + Orthophosphate (R01126, EC 3.1.3.5). Catalysed by 5'-nucleotidase: YBT1520_19655, YBT1520_21825, YBT1520_26480; 5'-nucleotidase / UDP-sugar diphosphatase: YBT1520_13990.
3. From the substrate of step 1: AMP <=> Adenosine. AMP + H2O <=> Adenosine + Orthophosphate (R00183, EC 3.1.3.5). Catalysed by 5'-nucleotidase: YBT1520_19655, YBT1520_21825, YBT1520_26480; 5'-nucleotidase / UDP-sugar diphosphatase: YBT1520_13990.
4. Adenosine <=> Inosine. Adenosine + H2O <=> Inosine + Ammonia (R01560, EC 3.5.4.4). Catalysed by purine-nucleoside/S-methyl-5'-thioadenosine phosphorylase / adenosine deaminase: YBT1520_20720.
5. Inosine <=> Hypoxanthine. Inosine + Orthophosphate <=> Hypoxanthine + alpha-D-Ribose 1-phosphate (R01863, EC 2.4.2.1). Catalysed by purine-nucleoside phosphorylase: deoD (YBT1520_08420); purine-nucleoside/S-methyl-5'-thioadenosine phosphorylase / adenosine deaminase: YBT1520_20720.
6. Hypoxanthine <=> Xanthine. Reaction R01768 or R01769.
7. Xanthine <=> Urate. Reaction R02103 or R02107.

[Isoleucine biosynthesis, pyruvate => 2-oxobutanoate (module M00535, partly present)]
1. Pyruvate <=> (R)-2-Methylmalate. Reaction R07399.
2. (R)-2-Methylmalate <=> 2-Methylmaleate. (R)-2-Methylmalate <=> 2-Methylmaleate + H2O (R03896, EC 4.2.1.35). Catalysed by 3-isopropylmalate/(R)-2-methylmalate dehydratase large subunit: YBT1520_08105; 3-isopropylmalate/(R)-2-methylmalate dehydratase small subunit: leuD.
3. 2-Methylmaleate <=> D-erythro-3-Methylmalate. 2-Methylmaleate + H2O <=> D-erythro-3-Methylmalate (R03898, EC 4.2.1.35). Catalysed by 3-isopropylmalate/(R)-2-methylmalate dehydratase large subunit: YBT1520_08105; 3-isopropylmalate/(R)-2-methylmalate dehydratase small subunit: leuD.
4. D-erythro-3-Methylmalate <=> 2-Oxobutanoate. 2-Oxobutanoate + CO2 + NADH + H+ <=> D-erythro-3-Methylmalate + NAD+ (R00994, EC 1.1.1.85). Catalysed by 3-isopropylmalate dehydrogenase: YBT1520_08100.

[Glycine cleavage system (module M00621, partly present)]
1. Glycine + Lipoylprotein <=> [Protein]-S8-aminomethyldihydrolipoyllysine + CO2. Reaction R03425.
2. [Protein]-S8-aminomethyldihydrolipoyllysine + Tetrahydrofolate <=> Dihydrolipoylprotein + 5,10-Methylenetetrahydrofolate + Ammonia (R04125, EC 2.1.2.10). Catalysed by glycine cleavage system T protein (aminomethyltransferase): gcvT (YBT1520_22475).
3. Dihydrolipoylprotein <=> Lipoylprotein. Dihydrolipoylprotein + NAD+ <=> Lipoylprotein + NADH + H+ (R03815, EC 1.8.1.4). Catalysed by dihydrolipoyl dehydrogenase: acoL, YBT1520_21080, YBT1520_22140.
4. From the substrate of step 2: Glycine + Tetrahydrofolate <=> Ammonia + 5,10-Methylenetetrahydrofolate. Glycine + Tetrahydrofolate + NAD+ <=> 5,10-Methylenetetrahydrofolate + Ammonia + CO2 + NADH + H+ (R01221, EC 1.4.1.27). Catalysed by dihydrolipoyl dehydrogenase: acoL, YBT1520_21080, YBT1520_22140; glycine cleavage system T protein (aminomethyltransferase): gcvT.

[Ketone body biosynthesis, acetyl-CoA => acetoacetate/3-hydroxybutyrate/acetone (module M00088, partly present)]
1. Acetyl-CoA <=> Acetoacetyl-CoA. 2 Acetyl-CoA <=> CoA + Acetoacetyl-CoA (R00238, EC 2.3.1.9). Catalysed by acetyl-CoA C-acetyltransferase: YBT1520_19275, YBT1520_21355, YBT1520_28490.
2. Acetoacetyl-CoA + Acetyl-CoA <=> (S)-3-Hydroxy-3-methylglutaryl-CoA. Reaction R01978.
3. (S)-3-Hydroxy-3-methylglutaryl-CoA <=> Acetoacetate + Acetyl-CoA. (S)-3-Hydroxy-3-methylglutaryl-CoA <=> Acetyl-CoA + Acetoacetate (R01360, EC 4.1.3.4). Catalysed by hydroxymethylglutaryl-CoA lyase: YBT1520_17125.
4. Acetoacetate <=> (R)-3-Hydroxybutanoate. (R)-3-Hydroxybutanoate + NAD+ <=> Acetoacetate + NADH + H+ (R01361, EC 1.1.1.30). Catalysed by 3-hydroxybutyrate dehydrogenase: YBT1520_21390.
5. From the product of step 3: Acetoacetate <=> Acetone. Reaction R01366.

[Serine biosynthesis, glycerate-3P => serine (module M00020, partly present)]
1. 3-Phospho-D-glycerate <=> 3-Phosphonooxypyruvate. 3-Phospho-D-glycerate + NAD+ <=> 3-Phosphonooxypyruvate + NADH + H+ (R01513, EC 1.1.1.95). Catalysed by D-3-phosphoglycerate dehydrogenase / 2-oxoglutarate reductase: YBT1520_13545.
2. 3-Phosphonooxypyruvate <=> O-Phospho-L-serine. O-Phospho-L-serine + 2-Oxoglutarate <=> 3-Phosphonooxypyruvate + L-Glutamate (R04173, EC 2.6.1.52). Catalysed by phosphoserine aminotransferase: YBT1520_13540.
3. O-Phospho-L-serine <=> L-Serine. Reaction R00582.

[Acylglycerol degradation (module M00098, partly present)]
1. Triacylglycerol <=> 1,2-Diacyl-sn-glycerol. Triacylglycerol + H2O <=> 1,2-Diacyl-sn-glycerol + Fatty acid (R02250, EC 3.1.1.3). Catalysed by triacylglycerol lipase: YBT1520_25675.
2. 1,2-Diacyl-sn-glycerol <=> 1-Acylglycerol. 1,2-Diacyl-sn-glycerol + H2O <=> 1-Acylglycerol + Fatty acid (R02687, EC 3.1.1.3). Catalysed by triacylglycerol lipase: YBT1520_25675.
3. 1-Acylglycerol <=> Glycerol. Reaction R01351.

[Glycogen degradation, glycogen => glucose-6P (module M00855, partly present)]
1. Starch <=> D-Glucose 1-phosphate. Starch + Orthophosphate <=> Amylose + D-Glucose 1-phosphate (R02111, EC 2.4.1.1). Catalysed by glycogen phosphorylase: YBT1520_25685; pullulanase: YBT1520_16085, YBT1520_24850.
2. D-Glucose 1-phosphate <=> D-Glucose 6-phosphate (R08639, EC 5.4.2.2). Catalysed by phosphoglucomutase: YBT1520_25855.

[Guanine ribonucleotide degradation, GMP => Urate (module M00959, partly present)]
1. GMP <=> Guanosine. GMP + H2O <=> Guanosine + Orthophosphate (R01227, EC 3.1.3.5). Catalysed by 5'-nucleotidase: YBT1520_19655, YBT1520_21825, YBT1520_26480; 5'-nucleotidase / UDP-sugar diphosphatase: YBT1520_13990.
2. Guanosine <=> Guanine. Guanosine + Orthophosphate <=> Guanine + alpha-D-Ribose 1-phosphate (R02147, EC 2.4.2.1). Catalysed by purine-nucleoside phosphorylase: deoD; purine-nucleoside/S-methyl-5'-thioadenosine phosphorylase / adenosine deaminase: YBT1520_20720.
3. Guanine <=> Xanthine. Reaction R01676.
4. Xanthine <=> Urate. Reaction R02103 or R02107.

[CDP-Abe biosynthesis, Glc-1P => CDP-Abe (module M01030, partly present)]
1. D-Glucose 1-phosphate <=> CDP-glucose. CTP + D-Glucose 1-phosphate <=> Diphosphate + CDP-glucose (R00956, EC 2.7.7.33). Catalysed by glucose-1-phosphate cytidylyltransferase: YBT1520_17830, YBT1520_18620.
2. CDP-glucose <=> CDP-4-dehydro-6-deoxy-D-glucose. CDP-glucose <=> CDP-4-dehydro-6-deoxy-D-glucose + H2O (R02426, EC 4.2.1.45). Catalysed by CDP-glucose 4,6-dehydratase: YBT1520_17835, YBT1520_18635.
3. CDP-4-dehydro-6-deoxy-D-glucose <=> CDP-4-dehydro-3,6-dideoxy-D-glucose. Reaction R03391 or R03392.
4. CDP-4-dehydro-3,6-dideoxy-D-glucose <=> CDP-abequose. Reaction R08711.

[Further reactions]
  3-Oxohexanoyl-CoA <=> Butanoyl-CoA + Acetyl-CoA. Acetyl-CoA + Butanoyl-CoA <=> CoA + 3-Oxohexanoyl-CoA (R01177, EC 2.3.1.9). Catalysed by acetyl-CoA C-acetyltransferase: YBT1520_19275, YBT1520_21355, YBT1520_28490.
  Acetyl-CoA <=> Malonyl-CoA. ATP + Acetyl-CoA + HCO3- <=> ADP + Orthophosphate + Malonyl-CoA (R00742, EC 6.4.1.2). Catalysed by acetyl-CoA carboxylase, biotin carboxylase subunit: YBT1520_17135, YBT1520_22250; acetyl-CoA carboxylase carboxyl transferase subunit alpha: YBT1520_24300; acetyl-CoA carboxylase carboxyl transferase subunit beta: YBT1520_24305; acetyl-CoA carboxylase biotin carboxyl carrier protein: YBT1520_17130, YBT1520_22255.
  Catechol <=> 2-Hydroxymuconate semialdehyde. Catechol + Oxygen <=> 2-Hydroxymuconate semialdehyde (R00816, EC 1.13.11.2). Catalysed by catechol 2,3-dioxygenase: YBT1520_23150.
  Acetaldehyde <=> Acetyl-CoA. Acetaldehyde + CoA + NAD+ <=> Acetyl-CoA + NADH + H+ (R00228, EC 1.2.1.10). Catalysed by acetaldehyde dehydrogenase / alcohol dehydrogenase: YBT1520_23205.
  4-Methylcatechol <=> 2-Hydroxy-5-methyl-cis,cis-muconic semialdehyde. 4-Methylcatechol + Oxygen <=> 2-Hydroxy-5-methyl-cis,cis-muconic semialdehyde (R05295, EC 1.13.11.2). Catalysed by catechol 2,3-dioxygenase: YBT1520_23150.
  Pyruvate <=> Oxaloacetate. ATP + Pyruvate + HCO3- <=> ADP + Orthophosphate + Oxaloacetate (R00344, EC 6.4.1.1). Catalysed by pyruvate carboxylase: YBT1520_20970.
  2-Oxoglutarate <=> L-Glutamate. L-Glutamate + NADP+ + H2O <=> 2-Oxoglutarate + Ammonia + NADPH + H+ (R00248, EC 1.4.1.13). Catalysed by glutamate synthase (NADPH) large chain: YBT1520_02950.
  (S)-3-Methyl-2-oxopentanoic acid <=> L-Isoleucine. L-Isoleucine + 2-Oxoglutarate <=> (S)-3-Methyl-2-oxopentanoic acid + L-Glutamate (R02199, EC 2.6.1.42). Catalysed by branched-chain amino acid aminotransferase: YBT1520_08075, YBT1520_10080.
  5-Aminopentanoate <=> 5-Oxopentanoate. 5-Aminopentanoate + 2-Oxoglutarate <=> 5-Oxopentanoate + L-Glutamate (R02274, EC 2.6.1.48). Catalysed by 4-aminobutyrate aminotransferase / (S)-3-amino-2-methylpropionate transaminase / 5-aminovalerate transaminase: YBT1520_02160.
  5-Oxopentanoate <=> Glutarate. 5-Oxopentanoate + NAD+ + H2O <=> Glutarate + NADH + H+ (R02401, EC 1.2.1.20). Catalysed by succinate-semialdehyde dehydrogenase / glutarate-semialdehyde dehydrogenase: YBT1520_02170.
  L-Lysine <=> D-Lysine (R00460, EC 5.1.1.10). Catalysed by amino-acid racemase: YBT1520_12035, YBT1520_25090.
